One subsystem of Alcanivorax-pacificus (paromita98/RECONSTRUCTION-OF-GENOME-SCALE-METABOLIC-MODEL), a genome-scale metabolic model of Isoalcanivorax pacificus: 8 reactions and 3 genes.

1. glutathione gamma-glutamylaminopeptidase, EC 3.4.19.13
   H2O + GSH => L-Glutamate + Cys-Gly  (cytosol)
   Genes: NZ_CP004387_1_117918_116449
   KEGG R00494; MetaNetX MNXR100136

2. L-Cysteine hydrogen-sulfide-lyase (deaminating; pyruvate-forming), EC 4.4.1.1, 4.2.1.15
   H2O + L-Cysteine => H+ + NH3 + Pyruvate + H2S  (cytosol)
   Genes: NZ_CP004387_1_1842771_1843877 or NZ_CP004387_1_3872902_3871640
   KEGG R00782; MetaNetX MNXR96994

3. L-Cystine L-Cysteine-lyase (deaminating), EC 4.4.1.1, 4.2.1.15
   H2O + L-Cystine <=> NH3 + Pyruvate + Thiocysteine  (cytosol)
   Genes: NZ_CP004387_1_1842771_1843877 or NZ_CP004387_1_3872902_3871640
   KEGG R02408; MetaNetX MNXR96943

4. Cystathionine L-homocysteine-lyase (deaminating), EC 4.4.1.13, 4.4.1.6, 4.4.1.8
   H2O + Cystathionine => NH3 + Pyruvate + Homocysteine  (cytosol)

5. Selenocystathionine L-homocysteine-lyase (deaminating), EC 4.4.1.13, 4.4.1.6, 4.4.1.8
   H2O + Selenocystathionine => NH3 + Pyruvate + Selenohomocysteine  (cytosol)
   KEGG R04941; MetaNetX MNXR104316

6. S-Alkyl-L-cysteine alkylthiol-lyase (deaminating), EC 4.4.1.13, 4.4.1.6, 4.4.1.8
   H2O + H+ + S-Alkyl-L-cysteine => NH3 + Pyruvate + Alkyl thiol  (cytosol)
   KEGG R02953; MetaNetX MNXR107849

7. RS-CH2-CH(NH3+)COO- thiol-lyase (deaminating), EC 4.4.1.13, 4.4.1.6, 4.4.1.8
   H2O + H+ + S-Aryl-L-cysteine => NH3 + Pyruvate + RSH  (cytosol)
   KEGG R03528; MetaNetX MNXR108231

8. L-cystathionine L-homocysteine-lyase (deaminating; pyruvate-forming), EC 4.4.1.13, 4.4.1.6, 4.4.1.8
   H2O + (2R)-2-azaniumyl-4-{[(2R)-2-azaniumyl-2-carboxylatoethyl]sulfanyl}butanoate => NH3 + Pyruvate + Homocysteine  (cytosol)

Genes: NZ_CP004387_1_117918_116449, NZ_CP004387_1_1842771_1843877, NZ_CP004387_1_3872902_3871640

Subsystem: glutathione-mediated detoxification II